One subsystem of F_prausnitzii_A2165 (cumbof/muODE), a genome-scale metabolic model of an organism or community that the file does not name: 5 reactions and 3 genes.

reaction | equation | compartment | EC | gene rule | PMID
L-Glutamine amidohydrolase | H2O + L-Glutamine => L-Glutamate + NH3 | cytosol | 3.5.1.38, 3.5.1.1 | CP022479_1_1787 or CP022479_1_859 | -
L-Glutamate:tRNA(Glu) ligase (AMP-forming) | ATP + L-Glutamate + tRNA-Glu => PPi + H+ + AMP + L-Glutamyl-tRNA-Glu | cytosol | 6.1.1.17 | CP022479_1_1953 | -
L-Asparagine amidohydrolase | H2O + L-Asparagine => NH3 + L-Aspartate | cytosol | 3.5.1.38, 3.5.1.1 | CP022479_1_1787 or CP022479_1_859 | -
L-Aspartate ammonia-lyase | L-Aspartate => NH3 + Fumarate | cytosol | 3.5.1.38, 3.5.1.1 | CP022479_1_1787 or CP022479_1_859 | -
D-Glutamine amidohydrolase | H2O + D-Glutamine => NH3 + D-Glutamate | cytosol | 3.5.1.38, 3.5.1.1 | CP022479_1_1787 or CP022479_1_859 | -

Genes: CP022479_1_1787, CP022479_1_859, CP022479_1_1953

Subsystem: glutaminyl-tRNAgln biosynthesis via transamidation